Path2Models BMID000000141263: Histidine metabolism
Organism: Yersinia pestis (strain D182038)
16 reactions and 13 genes.
The model assigns no subsystems; reactions are grouped by the KEGG pathway of their KEGG reaction, so a group may be only a fragment of its pathway. Arrows are two-way because the pipeline did not curate directions.

- H(+) + H2O + 4-Imidazolone-5-propanoate <=> H(+) + N-formimidoyl-L-glutamate(1-) in the intracellular. 4-imidazolone-5-propanoate amidohydrolase (EC 3.5.2.7), encoded by YPD8_1812.
- H2O + N-formimidoyl-L-glutamate(1-) <=> formamide + L-glutamate in the intracellular. N-Formimino-L-glutamate formiminohydrolase (EC 3.5.3.8), encoded by YPD8_1813.
- 3-(imidazol-4-yl)-2-oxopropyl phosphate(2-) + L-glutamate <=> L-histidinol phosphate(1-) + 2-oxoglutarate in the intracellular. 5-Amino-2-oxopentanoate:2-oxoglutarate aminotransferase (EC 2.6.1.9), encoded by YPD8_1569.
- L-histidinol(1+) + phosphate <=> L-histidinol phosphate(1-) + H2O in the intracellular. L-Histidinol-phosphate phosphohydrolase (EC 3.1.3.15), encoded by YPD8_1570.
- H(+) + D-erythro-1-(imidazol-4-yl)glycerol 3-phosphate(2-) + 5-amino-1-(5-phospho-D-ribosyl)imidazole-4-carboxamide(2-) + L-glutamate <=> 5-[(5-phospho-1-deoxy-D-ribulos-1-ylimino)methylamino]-1-(5-phospho-D-ribosyl)imidazole-4-carboxamide + L-glutamine zwitterion in the intracellular. R04558 (EC 2.4.2.-, 4.1.3.-), encoded by YPD8_1573 or YPD8_1571.
- 1-(5-phospho-D-ribosyl)-5-[(5-phospho-D-ribosylamino)methylideneamino]imidazole-4-carboxamide(4-) <=> 5-[(5-phospho-1-deoxy-D-ribulos-1-ylimino)methylamino]-1-(5-phospho-D-ribosyl)imidazole-4-carboxamide in the intracellular. N-(5'-Phospho-D-ribosylformimino)-5-amino-1- (5''-phospho-D-ribosyl)-4-imidazolecarboxamide ketol-isomerase (EC 5.3.1.16), encoded by YPD8_1572.
- L-glutamate + 5-formimidoyltetrahydrofolate(2-) <=> N-formimidoyl-L-glutamate(1-) + (6S)-5,6,7,8-tetrahydrofolate in the intracellular. 5-Formiminotetrahydrofolate:L-glutamate N-formiminotransferase (EC 2.1.2.5, 4.3.1.4), encoded by YPD8_1813.
- H(+) + 4-Imidazolone-5-propanoate <=> H(+) + H2O + trans-urocanate in the intracellular. 4,5-Dihydro-4-oxo-5-imidazolepropanoate hydro-lyase (EC 4.2.1.49), encoded by YPD8_3541.
- NH4(+) + trans-urocanate <=> L-histidine zwitterion in the intracellular. L-histidine ammonia-lyase (urocanate-forming) (EC 4.3.1.3), encoded by YPD8_3540.
- H(+) + L-histidine zwitterion <=> CO(2) + histaminium in the intracellular. L-histidine carboxy-lyase (histamine-forming) (EC 4.1.1.22, 4.1.1.28), encoded by YPD8_1086.
- H2O + L-histidinal + NAD(+) <=> 2 H(+) + NADH(2-) + L-histidine zwitterion in the intracellular. L-histidinal:NAD+ oxidoreductase (EC 1.1.1.23), encoded by YPD8_1568.
- H(+) + NADH(2-) + L-histidinal <=> L-histidinol(1+) + NAD(+) in the intracellular. L-Histidinol:NAD+ oxidoreductase (EC 1.1.1.23), encoded by YPD8_1568.
- ATP + 5-phosphoribosyl diphosphate <=> diphosphate(3-) + 1-(5-phospho-D-ribosyl)-ATP in the intracellular. 1-(5-phospho-D-ribosyl)-ATP:diphosphate phospho-alpha-D-ribosyl-transferase (EC 2.4.2.17), encoded by YPD8_1567.
- H(+) + diphosphate(3-) + 1-(5-phosphoribosyl)-5'-AMP <=> 1-(5-phospho-D-ribosyl)-ATP + H2O in the intracellular. Phosphoribosyl-ATP pyrophosphohydrolase (EC 3.6.1.31), encoded by YPD8_1574.
- 3-(imidazol-4-yl)-2-oxopropyl phosphate(2-) + H2O <=> D-erythro-1-(imidazol-4-yl)glycerol 3-phosphate(2-) in the intracellular. D-erythro-1-(Imidazol-4-yl)glycerol 3-phosphate hydro-lyase (EC 4.2.1.19), encoded by YPD8_1570.
- 1-(5-phospho-D-ribosyl)-5-[(5-phospho-D-ribosylamino)methylideneamino]imidazole-4-carboxamide(4-) <=> 1-(5-phosphoribosyl)-5'-AMP + H2O in the intracellular. 1-(5-phospho-D-ribosyl)-AMP 1,6-hydrolase (EC 3.5.4.19), encoded by YPD8_1574.